One subsystem of MYb375 (Mvgnu/glyclact), a genome-scale metabolic model of an organism or community that the file does not name: 44 reactions and 43 genes.
The model file names no subsystems; reactions are grouped by the subsystem or pathway that their identifiers have in BiGG, VMH, KEGG or MetaCyc, so a group may be only a fragment of its pathway.

1. Aminobutyraldehyde dehydrogenase, EC 1.2.1.-, 1.2.1.19, 1.2.1.3
   4-Aminobutanal + H2O + NAD+ -> 4-Aminobutanoate + 2 H+ + NADH  (cytosol)
   Genes: NOEGBLFC_02862

2. 4-aminobutyrate transaminase, EC 2.6.1.19
   4-Aminobutanoate + 2-Oxoglutarate -> L-Glutamate + Succinic semialdehyde  (cytosol)
   Genes: NOEGBLFC_02874

3. N-acetylglutamate synthase, EC 2.3.1.1
   Acetyl-CoA + L-Glutamate -> N-Acetyl-L-glutamate + CoA + H+  (cytosol)
   Genes: NOEGBLFC_02329

4. Acetylglutamate kinase, EC 2.7.2.8
   N-Acetyl-L-glutamate + ATP -> N-Acetyl-L-glutamyl 5-phosphate + ADP  (cytosol)
   Genes: NOEGBLFC_01263

5. N-acetyl-g-glutamyl-phosphate reductase, EC 1.2.1.38
   N-Acetyl-L-glutamate 5-semialdehyde + NADP+ + Phosphate <-> N-Acetyl-L-glutamyl 5-phosphate + H+ + NADPH  (cytosol)
   Genes: NOEGBLFC_02925

6. Acetylornithine transaminase, EC 2.6.1.11
   N2-Acetyl-L-ornithine + 2-Oxoglutarate <-> N-Acetyl-L-glutamate 5-semialdehyde + L-Glutamate  (cytosol)
   Genes: NOEGBLFC_00066 or NOEGBLFC_02874 or NOEGBLFC_03001

7. N-acetylornithine deacetylase
   N-Acetyl-L-glutamate 5-semialdehyde + H2O -> Acetate + L-Glutamate 5-semialdehyde  (cytosol)
   Genes: NOEGBLFC_01264

8. L-glutamate 5-semialdehyde dehydratase (spontaneous)
   L-Glutamate 5-semialdehyde -> 1-Pyrroline-5-carboxylate + H2O + H+  (cytosol)
   Genes: none (spontaneous)

9. 1-pyrroline-5-carboxylate dehydrogenase, EC 1.2.1.88, 1.5.1.12
   1-Pyrroline-5-carboxylate + 2 H2O + NAD+ -> L-Glutamate + H+ + NADH  (cytosol)
   Genes: NOEGBLFC_03757

10. Glutamate 5-kinase, EC 2.7.2.11
   ATP + L-Glutamate -> ADP + L-Glutamate 5-phosphate  (cytosol)
   Genes: NOEGBLFC_01802

11. Glutamate-5-semialdehyde dehydrogenase, EC 1.2.1.41
   L-Glutamate 5-phosphate + H+ + NADPH -> L-Glutamate 5-semialdehyde + NADP+ + Phosphate  (cytosol)
   Genes: NOEGBLFC_01803

12. 2-keto-4-methylthiobutyrate transamination, EC 2.6.1.5, 2.6.1.57
   2-keto-4-methylthiobutyrate + L-Glutamate -> 2-Oxoglutarate + L-Methionine  (cytosol)
   Genes: NOEGBLFC_04674

13. L erythro 4 Hydroxyglutamate2 oxoglutarate aminotransferase, EC 2.6.1.23
   2-Oxoglutarate + L erythro 4 Hydroxyglutamate -> 4 Hydroxy 2 oxoglutarate + L-Glutamate  (cytosol)
   Genes: NOEGBLFC_03955

14. Succinylornithine transaminase, EC 2.6.1.81
   2-Oxoglutarate + N2-Succinyl-L-ornithine -> L-Glutamate + N2-Succinyl-L-glutamate 5-semialdehyde  (cytosol)
   Genes: NOEGBLFC_00066 or NOEGBLFC_03001

15. Succinylglutamic semialdehyde dehydrogenase, EC 1.2.1.71
   H2O + NAD+ + N2-Succinyl-L-glutamate 5-semialdehyde -> 2 H+ + NADH + N2-Succinyl-L-glutamate  (cytosol)
   Genes: NOEGBLFC_03003

16. Succinylglutamate desuccinylase, EC 3.5.1.96
   H2O + N2-Succinyl-L-glutamate -> L-Glutamate + Succinate  (cytosol)
   Genes: NOEGBLFC_03005

17. Pyrroline-5-carboxylate reductase, EC 1.5.1.2
   1-Pyrroline-5-carboxylate + 2 H+ + NADPH -> NADP+ + L-Proline  (cytosol)
   Genes: NOEGBLFC_01842

18. Proline dehydrogenase, EC 1.5.-.-, 1.5.99.8
   FAD + L-Proline -> 1-Pyrroline-5-carboxylate + FADH2 + H+  (cytosol)
   Genes: NOEGBLFC_03757

19. Proline dehydrogenase (q8)
   L-Proline + Ubiquinone-8 -> 1-Pyrroline-5-carboxylate + H+ + Ubiquinol-8  (cytosol)
   Genes: NOEGBLFC_03757

20. Succinate-semialdehyde dehydrogenase (NAD), EC 1.2.1.16, 1.2.1.24
   H2O + NAD+ + Succinic semialdehyde -> 2 H+ + NADH + Succinate  (cytosol)
   Genes: NOEGBLFC_00906 or NOEGBLFC_02861

21. Succinate-semialdehyde dehydrogenase (NADP), EC 1.2.1.16, 1.2.1.79
   H2O + NADP+ + Succinic semialdehyde -> 2 H+ + NADPH + Succinate  (cytosol)
   Genes: NOEGBLFC_00906 or NOEGBLFC_02861

22. Acetylornithine deacetylase, EC 3.5.1.14, 3.5.1.16
   N2-Acetyl-L-ornithine + H2O -> Acetate + Ornithine  (cytosol)
   Genes: NOEGBLFC_01264 or NOEGBLFC_02873 or NOEGBLFC_04118

23. Ornithine carbamoyltransferase, EC 2.1.3.3
   Carbamoyl phosphate + Ornithine <-> L-Citrulline + H+ + Phosphate  (cytosol)
   Genes: NOEGBLFC_01455

24. Argininosuccinate synthase, EC 6.3.4.5
   L-Aspartate + ATP + L-Citrulline -> AMP + N(omega)-(L-Arginino)succinate + H+ + Diphosphate  (cytosol)
   Genes: NOEGBLFC_01261 or NOEGBLFC_01262

25. Argininosuccinate lyase, EC 4.3.2.1
   N(omega)-(L-Arginino)succinate <-> L-Arginine + Fumarate  (cytosol)
   Genes: NOEGBLFC_01261

26. Arginine decarboxylase, EC 4.1.1.19
   L-Arginine + H+ -> Agmatine + CO2  (cytosol)
   Genes: NOEGBLFC_01735

27. Agmatinase, EC 3.5.3.11
   Agmatine + H2O -> Putrescine + Urea  (cytosol)
   Genes: NOEGBLFC_01736

28. Spermidine synthase, EC 2.5.1.16
   S-Adenosylmethioninamine + Putrescine -> 5-Methylthioadenosine + H+ + Spermidine  (cytosol)
   Genes: NOEGBLFC_01179 or NOEGBLFC_03648

29. Methylthioadenosine nucleosidase, EC 3.2.2.16, 3.2.2.9
   5-Methylthioadenosine + H2O -> 5-Methylthio-D-ribose + Adenine  (cytosol)
   Genes: NOEGBLFC_01134

30. 5-methylthioribose kinase, EC 2.7.1.100
   5-Methylthio-D-ribose + ATP -> 5-Methylthio-5-deoxy-D-ribose 1-phosphate + ADP + H+  (cytosol)
   Genes: NOEGBLFC_01790

31. 5-methylthioribose-1-phosphate isomerase, EC 5.3.1.23
   5-Methylthio-5-deoxy-D-ribose 1-phosphate <-> 5-Methylthio-5-deoxy-D-ribulose 1-phosphate  (cytosol)
   Genes: NOEGBLFC_01789

32. 5-Methylthio-5-deoxy-D-ribulose 1-phosphate dehydratase, EC 4.2.1.109
   5-Methylthio-5-deoxy-D-ribulose 1-phosphate -> 2,3-diketo-5-methylthio-1-phosphopentane + H2O  (cytosol)
   Genes: NOEGBLFC_01786

33. 2,3-diketo-5-methylthio-1-phosphopentane degradation reaction
   2,3-diketo-5-methylthio-1-phosphopentane + 3 H2O + 2 NAD+ -> 2-keto-4-methylthiobutyrate + Formate + 4 H+ + 2 NADH + Phosphate  (cytosol)

34. Glutathionylspermidine synthetase, EC 6.3.1.8, 6.3.1.9
   ATP + Reduced glutathione + Spermidine -> ADP + Glutathionylspermidine + H+ + Phosphate  (cytosol)
   Genes: NOEGBLFC_01446 or NOEGBLFC_01532

35. Glutathionylspermidine amidase, EC 3.5.1.-, 3.5.1.78
   Glutathionylspermidine + H2O -> Reduced glutathione + Spermidine  (cytosol)
   Genes: NOEGBLFC_01446 or NOEGBLFC_01532

36. Arginine succinyltransferase, EC 2.3.1.109
   L-Arginine + Succinyl-CoA -> CoA + H+ + N2-Succinyl-L-arginine  (cytosol)
   Genes: NOEGBLFC_03002

37. Succinylarginine dihydrolase, EC 3.5.3.23
   2 H2O + 2 H+ + N2-Succinyl-L-arginine -> CO2 + 2 Ammonium + N2-Succinyl-L-ornithine  (cytosol)
   Genes: NOEGBLFC_03004

38. Ornithine Decarboxylase, EC 4.1.1.17
   H+ + Ornithine -> CO2 + Putrescine  (cytosol)
   Genes: NOEGBLFC_01710

39. Adenosylmethionine decarboxylase, EC 4.1.1.50
   S-Adenosyl-L-methionine + H+ -> S-Adenosylmethioninamine + CO2  (cytosol)
   Genes: NOEGBLFC_01180

40. Aminopeptidase (pro-gly)
   H2O + L-Prolinylglycine -> Glycine + L-Proline  (cytosol)
   Genes: NOEGBLFC_00864 or NOEGBLFC_01467 or NOEGBLFC_01797 or NOEGBLFC_04407

41. Arginine decarboxylase, EC 4.1.1.19
   L-Arginine + H+ -> Agmatine + CO2  (periplasm)
   Genes: NOEGBLFC_01735

42. Carbamoyl-phosphate synthase (glutamine-hydrolysing), EC 6.3.5.5
   2 ATP + L-Glutamine + H2O + Bicarbonate -> 2 ADP + Carbamoyl phosphate + L-Glutamate + 2 H+ + Phosphate  (cytosol)
   Genes: NOEGBLFC_02626 or NOEGBLFC_02627 or (NOEGBLFC_02626 and NOEGBLFC_02627)

43. Trans-4-Hydroxy-L-proline:NAD+ 5-oxidoreductase Arginine and proline metabolism EC:1.5.1.2, EC 1.5.1.12
   Trans 4 Hydroxy L proline + NAD+ <-> L 1 Pyrroline 3 hydroxy 5 carboxylate + 2 H+ + NADH  (cytosol)

44. L-1-pyrroline-3-hydroxy-5-carboxylate dehydrogenase, EC 1.2.1.88, 1.5.1.12
   L 1 Pyrroline 3 hydroxy 5 carboxylate + 2 H2O + NAD+ -> L erythro 4 Hydroxyglutamate + H+ + NADH  (cytosol)

Genes: NOEGBLFC_02874, NOEGBLFC_02862, NOEGBLFC_01263, NOEGBLFC_02329, NOEGBLFC_01264, NOEGBLFC_02873, NOEGBLFC_04118, NOEGBLFC_00066, NOEGBLFC_03001, NOEGBLFC_01180, NOEGBLFC_01736, NOEGBLFC_02925, NOEGBLFC_00864, NOEGBLFC_01467, NOEGBLFC_01797, NOEGBLFC_04407, NOEGBLFC_01735, NOEGBLFC_01261, NOEGBLFC_01262, NOEGBLFC_03002, NOEGBLFC_02626, NOEGBLFC_02627, NOEGBLFC_03955, NOEGBLFC_01803, NOEGBLFC_01802, NOEGBLFC_01446, NOEGBLFC_01532, NOEGBLFC_01786, NOEGBLFC_01134, NOEGBLFC_01789, NOEGBLFC_01790, NOEGBLFC_01455, NOEGBLFC_01710, NOEGBLFC_03757, NOEGBLFC_01842, NOEGBLFC_03004, NOEGBLFC_03005, NOEGBLFC_03003, NOEGBLFC_01179, NOEGBLFC_03648, NOEGBLFC_00906, NOEGBLFC_02861, NOEGBLFC_04674

Subsystem: Arginine and proline metabolism